One subsystem of FNEF8-bin_7 (celawson87/reverseEcology), a genome-scale metabolic model of an organism or community that the file does not name: 23 reactions and 24 genes.
The model file names no subsystems; reactions are grouped by the subsystem or pathway that their identifiers have in BiGG, VMH, KEGG or MetaCyc, so a group may be only a fragment of its pathway.

1. trans-4-Hydroxy-L-proline 2-epimerase, EC 5.1.1.8
   trans-4-Hydroxy-L-proline <-> cis-4-Hydroxy-D-proline  (cytosol)
   Genes: FNEF8-bin_7_CDS_2278

2. cis-4-Hydroxy-D-proline:oxygen oxidoreductase (deaminating), EC 1.4.3.3
   O2 + cis-4-Hydroxy-D-proline -> H2O2 + H+ + 1-Pyrroline-4-hydroxy-2-carboxylate  (cytosol)
   Genes: FNEF8-bin_7_CDS_2282

3. 1-Pyrroline-4-hydroxy-2-carboxylate aminohydrolase (decyclizing), EC 3.5.4.22
   NH3 + 2,5-Dioxopentanoate -> H2O + H+ + 1-Pyrroline-4-hydroxy-2-carboxylate  (cytosol)
   Genes: FNEF8-bin_7_CDS_2279

4. gamma-glutamyl-gamma aminobutyric acid dehydrogenase, EC 1.2.1.-
   H2O + NADP + gamma-glutamyl-gamma-butyraldehyde -> NADPH + 2 H+ + gamma-Glutamyl-GABA  (cytosol)
   Genes: FNEF8-bin_7_CDS_4045

5. Proline dehydrogenase, EC 1.5.99.8
   FAD + L-Proline <-> FADH2 + 1-Pyrroline-5-carboxylate  (cytosol)
   Genes: FNEF8-bin_7_CDS_2495 or FNEF8-bin_7_CDS_2630

6. L-Proline:NADP+ 5-oxidoreductase, EC 1.5.1.2
   NADP + L-Proline <-> NADPH + 2 H+ + 1-Pyrroline-5-carboxylate  (cytosol)
   Genes: FNEF8-bin_7_CDS_3492

7. L-Proline:NAD+ 5-oxidoreductase, EC 1.5.1.2
   NAD + L-Proline <-> NADH + 2 H+ + 1-Pyrroline-5-carboxylate  (cytosol)
   Genes: FNEF8-bin_7_CDS_3492

8. N2-Acetyl-L-ornithine:2-oxoglutarate aminotransferase, EC 2.6.1.11
   2-Oxoglutarate + N-Acetylornithine <-> L-Glutamate + 2-Acetamido-5-oxopentanoate  (cytosol)
   Genes: FNEF8-bin_7_CDS_3141

9. ATP:L-glutamate 5-phosphotransferase, EC 2.7.2.11
   ATP + L-Glutamate <-> ADP + L-Glutamyl 5-phosphate  (cytosol)
   Genes: FNEF8-bin_7_CDS_3951

10. ATP:N-acetyl-L-glutamate 5-phosphotransferase, EC 2.7.2.8
   ATP + N-Acetyl-L-glutamate <-> ADP + n-acetylglutamyl-phosphate  (cytosol)
   Genes: FNEF8-bin_7_CDS_3140 or FNEF8-bin_7_CDS_3140

11. N acetyl L glutamate 5 semialdehyde NADP 5 oxidoreductase phosphrylating, EC 1.2.1.38
   NADPH + H+ + n-acetylglutamyl-phosphate -> NADP + Phosphate + 2-Acetamido-5-oxopentanoate  (cytosol)
   Genes: FNEF8-bin_7_CDS_3139

12. carbamoyl-phosphate:N2-acetyl-L-ornithine carbamoyltransferase, EC 2.1.3.9
   Carbamoylphosphate + N-Acetylornithine -> Phosphate + H+ + N-Acetyl-L-citrulline  (cytosol)
   Genes: FNEF8-bin_7_CDS_3119

13. trans 4 Hydroxy L proline acceptor oxidoreductase, EC 1.5.-.-
   FAD + trans-4-Hydroxy-L-proline <-> FADH2 + 3-Hydroxy-L-1-pyrroline-5-carboxylate  (cytosol)
   Genes: FNEF8-bin_7_CDS_2495 or FNEF8-bin_7_CDS_2630

14. 4-Aminobutyraldehyde:NAD+ oxidoreductase, EC 1.2.1.3
   H2O + NADP + 4-Aminobutanal -> NADPH + 2 H+ + GABA  (cytosol)
   Genes: FNEF8-bin_7_CDS_2046 or FNEF8-bin_7_CDS_2461 or FNEF8-bin_7_CDS_3968 or FNEF8-bin_7_CDS_2776

15. 4-Guanidinobutanoate amidinohydrolase, EC 3.5.3.7
   H2O + 4-Guanidinobutanoate <-> Urea + GABA  (cytosol)
   Genes: FNEF8-bin_7_CDS_3201

16. L Arginine 4 aminobutanoate amidinotransferase, EC 2.1.4.1
   L-Arginine + GABA <-> Ornithine + 4-Guanidinobutanoate  (cytosol)
   Genes: FNEF8-bin_7_CDS_1068

17. L ornithine carboxy lyase putrescine forming, EC 4.1.1.17
   Ornithine + H+ -> CO2 + Putrescine  (cytosol)
   Genes: FNEF8-bin_7_CDS_1538 or FNEF8-bin_7_CDS_1539

18. Carbamoyl-phosphate:L-ornithine carbamoyltransferase, EC 2.1.3.3
   Ornithine + Carbamoylphosphate -> Phosphate + H+ + Citrulline  (cytosol)
   Genes: FNEF8-bin_7_CDS_2830

19. 4-aminobutanal:NAD+ 1-oxidoreductase, EC 1.2.1.-, 1.2.1.19, 1.2.1.3
   H2O + NAD + 4-Aminobutanal -> NADH + 2 H+ + GABA  (cytosol)
   Genes: (FNEF8-bin_7_CDS_2461 or FNEF8-bin_7_CDS_3968 or FNEF8-bin_7_CDS_2776 or FNEF8-bin_7_CDS_2046) or (FNEF8-bin_7_CDS_2622 or FNEF8-bin_7_CDS_3972 or FNEF8-bin_7_CDS_2061) or FNEF8-bin_7_CDS_4045

20. rxn05126, EC 1.2.1.-
   H2O + NAD + gamma-glutamyl-gamma-butyraldehyde -> NADH + 2 H+ + gamma-Glutamyl-GABA  (cytosol)
   Genes: FNEF8-bin_7_CDS_4045

21. L-Glutamate 5-semialdehyde:NAD+ oxidoreductase, EC 1.2.1.88, 1.5.1.12
   H2O + NAD + L-Glutamate5-semialdehyde -> NADH + L-Glutamate + 2 H+  (cytosol)
   Genes: FNEF8-bin_7_CDS_2630 or FNEF8-bin_7_CDS_2495

22. proline_racemase, EC 5.1.1.4
   L-Proline <-> D-Proline  (cytosol)
   Genes: FNEF8-bin_7_CDS_2278

23. D-Proline:oxygen oxidoreductase (deaminating), EC 1.4.3.3
   O2 + D-Proline -> H2O2 + H+ + 1-Pyrroline-2-carboxylate  (cytosol)
   Genes: FNEF8-bin_7_CDS_2282

Subsystem: Arginine and proline metabolism